One subsystem of Lactobacillus rhamnosus strain Lr044 (Tjmoutinho/Lactobacillus), a genome-scale metabolic model of Lacticaseibacillus rhamnosus: 15 reactions and 24 genes.
The model file names no subsystems; reactions are grouped by the subsystem or pathway that their identifiers have in BiGG, VMH, KEGG or MetaCyc, so a group may be only a fragment of its pathway.

reaction | equation | compartment | EC | gene rule | PMID
ATP:L-arabinose 1-phosphotransferase | ATP + L-Arabinose <=> ADP + H+ + beta-L-Arabinose 1-phosphate | cytosol | 2.7.1.46 | 47715__SBML_DOTbSBML_DOT__peg_._1680 or 47715__SBML_DOTbSBML_DOT__peg_._214 or 47715__SBML_DOTbSBML_DOT__peg_._895 | -
CDP-3,6-dideoxy-D-glucose 2-epimerase | CDPparatose <=> CDPtyvelose | cytosol | 5.1.3.10 | 47715__SBML_DOTbSBML_DOT__peg_._2532 or 47715__SBML_DOTbSBML_DOT__peg_._3535 | -
N-Acetyl-D-glucosamine 1-phosphate 1,6-phosphomutase | N-Acetyl-D-glucosamine 6-phosphate <=> N-Acetyl-D-glucosamine1-phosphate | cytosol | 5.4.2.3 | 47715__SBML_DOTbSBML_DOT__peg_._3631 or 47715__SBML_DOTbSBML_DOT__peg_._988 | -
UTP:N-acetyl-alpha-D-glucosamine-1-phosphate uridylyltransferase | UTP + N-Acetyl-D-glucosamine1-phosphate <=> PPi + UDP-N-acetylglucosamine | cytosol | 2.7.7.23 | ((47715__SBML_DOTbSBML_DOT__peg_._2983 or 47715__SBML_DOTbSBML_DOT__peg_._59) and (47715__SBML_DOTbSBML_DOT__peg_._2983 or 47715__SBML_DOTbSBML_DOT__peg_._59)) or 47715__SBML_DOTbSBML_DOT__peg_._1952 | -
UDP-N-acetyl-D-glucosamine 2-epimerase | H2O + UDP-N-acetylglucosamine => UDP + N-Acetyl-D-mannosamine | cytosol | 3.2.1.183, 5.1.3.14 | 47715__SBML_DOTbSBML_DOT__peg_._2532 or 47715__SBML_DOTbSBML_DOT__peg_._3535 | -
UDP-N-acetyl-D-glucosamine 4-epimerase | UDP-N-acetylglucosamine <=> UDP-N-acetyl-D-galactosamine | cytosol | 5.1.3.2, 5.1.3.7 | 47715__SBML_DOTbSBML_DOT__peg_._2421 or 47715__SBML_DOTbSBML_DOT__peg_._3529 or 47715__SBML_DOTbSBML_DOT__peg_._3530 | -
UDP-N-acetyl-D-glucosamine 2-epimerase | UDP-N-acetylglucosamine <=> UDP-N-acetyl-D-mannosamine | cytosol | 5.1.3.14 | 47715__SBML_DOTbSBML_DOT__peg_._2532 or 47715__SBML_DOTbSBML_DOT__peg_._3535 | -
Phosphoenolpyruvate:UDP-N-acetyl-D-glucosamine 1-carboxyvinyl-transferase | UDP-N-acetylglucosamine + Phosphoenolpyruvate <=> Phosphate + UDP-N-acetylglucosamine enolpyruvate | cytosol | 2.5.1.7 | 47715__SBML_DOTbSBML_DOT__peg_._646 | -
UDP-N-acetylmuramate:NADP+ oxidoreductase | NADP + UDP-MurNAc <=> NADPH + H+ + UDP-N-acetylglucosamine enolpyruvate | cytosol | 1.1.1.158, 1.3.1.98 | 47715__SBML_DOTbSBML_DOT__peg_._1061 or 47715__SBML_DOTbSBML_DOT__peg_._1062 or 47715__SBML_DOTbSBML_DOT__peg_._3278 | -
N-Acetyl-D-glucosamine-6-phosphate amidohydrolase | H2O + N-Acetyl-D-glucosamine 6-phosphate <=> Acetate + D-Glucosamine phosphate | cytosol | 3.5.1.25 | 47715__SBML_DOTbSBML_DOT__peg_._802 or 47715__SBML_DOTbSBML_DOT__peg_._803 | -
D-glucosamine-6-phosphate aminohydrolase (ketol isomerizing) | H2O + D-Glucosamine phosphate => NH3 + D-fructose-6-phosphate | cytosol | 3.5.99.6 | 47715__SBML_DOTbSBML_DOT__peg_._2043 | -
D-Glucosamine 1-phosphate 1,6-phosphomutase | D-Glucosamine1-phosphate <=> D-Glucosamine phosphate | cytosol | 5.4.2.10 | 47715__SBML_DOTbSBML_DOT__peg_._1112 or 47715__SBML_DOTbSBML_DOT__peg_._3428 | -
UDP-glucose 4,6-hydro-lyase (UDP-4-dehydro-6-deoxy-D-glucose-forming) | UDP-glucose <=> H2O + UDP-4-oxo-6-deoxy-D-glucose | cytosol | 4.2.1.76 | 47715__SBML_DOTbSBML_DOT__peg_._566 | -
Acetyl-CoA:D-glucosamine-1-phosphate N-acetyltransferase | Acetyl-CoA + D-Glucosamine1-phosphate => CoA + H+ + N-Acetyl-D-glucosamine1-phosphate | cytosol | 2.3.1.157 | (47715__SBML_DOTbSBML_DOT__peg_._2983 or 47715__SBML_DOTbSBML_DOT__peg_._59) and (47715__SBML_DOTbSBML_DOT__peg_._2983 or 47715__SBML_DOTbSBML_DOT__peg_._59) | -
ATP:D-galacturonate 1-phosphotransferase | ATP + D-Galacturonate <=> ADP + H+ + D-Galacturonate 1-phosphate | cytosol | 2.7.1.44 | 47715__SBML_DOTbSBML_DOT__peg_._2901 | -

Subsystem: Amino sugar and nucleotide sugar metabolism